Fatty acid oxidation in Homo sapiens (part 4 of 7)
Subsystem of ecModel_batch (SysBioChalmers/EnzymeConstrained_humanModels), a genome-scale metabolic model of Homo sapiens. It holds 968 reactions and 57 genes.

reaction | equation | compartment | EC | gene rule | PMID
Production of 3-Hydroxyhexadecanoylcarnitinec (No2) | 0.0057438 prot_Q92523 [extracellular] + pmet_C16OHc [cytosol] => CoA [cytosol] + 3-Hydroxyhexadecanoylcarnitine [cytosol] | several | - | CPT1B | -
Production of Suberylcarnitine (reversible) (No2) | 0.0057438 prot_Q92523 [extracellular] + pmet_C8DCc_REV [cytosol] => L-carnitine [cytosol] + Suberyl Coenzyme A [cytosol] | several | - | CPT1B | -
Thioesterification of Sebacoylcoa for Release into Cytosol (No1) | H2O [peroxisome] + Sebacoyl Coenzyme A [peroxisome] + 1.5964e-07 prot_O14734 [extracellular] => CoA [peroxisome] + H+ [peroxisome] + Sebacicacid [peroxisome] | several | - | ACOT8 | -
Formation of 3-Hydroxy-Sebacoyl Coa (arm) | H2O + O2 + Sebacoyl Coenzyme A => pmet_3OHSEBCOAx | peroxisome | - | (EHHADH and ACOX1) or (ECH1 and ACOX1) | -
Formation of 3-Hydroxy-Sebacoyl Coa (No1) | 1.5288e-07 prot_Q08426 [extracellular] + 1.5288e-07 prot_Q15067 [extracellular] + pmet_3OHSEBCOAx [peroxisome] => H2O2 [peroxisome] + 3-Hydroxy-Sebacoyl Coenzyme A [peroxisome] | several | - | EHHADH and ACOX1 | -
Formation of 3-Hydroxy-Sebacoyl Coa (No2) | 12.8601 prot_Q15067 [extracellular] + 12.8601 prot_Q13011 [extracellular] + pmet_3OHSEBCOAx [peroxisome] => H2O2 [peroxisome] + 3-Hydroxy-Sebacoyl Coenzyme A [peroxisome] | several | - | ECH1 and ACOX1 | -
Beta Oxidation of Long Chain Fatty Acid (arm) | 4 CoA + 4 H2O + 4 NAD+ + 4 O2 + palmitoyl-CoA => pmet_FAOXC16080x | peroxisome | - | (ACAA1 and HSD17B4 and ACOX1) or (ACAA1 and EHHADH and ACOX1) | -
Beta Oxidation of Long Chain Fatty Acid (No1) | 3.5613e-06 prot_Q15067 [extracellular] + 3.5613e-06 prot_P09110 [extracellular] + 3.5613e-06 prot_P51659 [extracellular] + pmet_FAOXC16080x [peroxisome] => 4 acetyl-CoA [peroxisome] + 4 H+ [peroxisome] + 4 H2O2 [peroxisome] + 4 NADH [peroxisome] + octanoyl-CoA [peroxisome] | several | - | ACAA1 and HSD17B4 and ACOX1 | -
Fatty Acid Beta Oxidation (C8->C6), Peroxisomal (No1) | CoA [peroxisome] + H2O [peroxisome] + NAD+ [peroxisome] + O2 [peroxisome] + octanoyl-CoA [peroxisome] + 1.5288e-07 prot_Q08426 [extracellular] + 1.5288e-07 prot_Q15067 [extracellular] + 1.5288e-07 prot_P09110 [extracellular] + 1.5288e-07 prot_P51659 [extracellular] => acetyl-CoA [peroxisome] + H+ [peroxisome] + H2O2 [peroxisome] + hexanoyl-CoA [peroxisome] + NADH [peroxisome] | several | - | ACAA1 and EHHADH and HSD17B4 and ACOX1 | -
Fatty Acid Beta Oxidation (C6->C4), Peroxisomal (No1) | CoA [peroxisome] + H2O [peroxisome] + hexanoyl-CoA [peroxisome] + NAD+ [peroxisome] + O2 [peroxisome] + 1.5288e-07 prot_Q08426 [extracellular] + 1.5288e-07 prot_Q15067 [extracellular] + 1.5288e-07 prot_P09110 [extracellular] + 1.5288e-07 prot_P51659 [extracellular] => acetyl-CoA [peroxisome] + butyryl-CoA [peroxisome] + H+ [peroxisome] + H2O2 [peroxisome] + NADH [peroxisome] | several | - | ACAA1 and EHHADH and HSD17B4 and ACOX1 | -
Beta Oxidation of Long Chain Fatty Acid (No2) | 6.1151e-07 prot_Q08426 [extracellular] + 6.1151e-07 prot_Q15067 [extracellular] + 6.1151e-07 prot_P09110 [extracellular] + pmet_FAOXC16080x [peroxisome] => 4 acetyl-CoA [peroxisome] + 4 H+ [peroxisome] + 4 H2O2 [peroxisome] + 4 NADH [peroxisome] + octanoyl-CoA [peroxisome] | several | - | ACAA1 and EHHADH and ACOX1 | -
Fatty Acid Beta Oxidation (C16->C14), Peroxisomal (No1) | CoA [peroxisome] + H2O [peroxisome] + NAD+ [peroxisome] + O2 [peroxisome] + palmitoyl-CoA [peroxisome] + 1.5288e-07 prot_Q08426 [extracellular] + 1.5288e-07 prot_Q15067 [extracellular] + 1.5288e-07 prot_P09110 [extracellular] + 1.5288e-07 prot_P51659 [extracellular] => acetyl-CoA [peroxisome] + H+ [peroxisome] + H2O2 [peroxisome] + myristoyl-CoA [peroxisome] + NADH [peroxisome] | several | - | ACAA1 and EHHADH and HSD17B4 and ACOX1 | -
Fatty Acid Beta Oxidation (C14->C12), Peroxisomal (No1) | CoA [peroxisome] + H2O [peroxisome] + myristoyl-CoA [peroxisome] + NAD+ [peroxisome] + O2 [peroxisome] + 1.5288e-07 prot_Q08426 [extracellular] + 1.5288e-07 prot_Q15067 [extracellular] + 1.5288e-07 prot_P09110 [extracellular] + 1.5288e-07 prot_P51659 [extracellular] => acetyl-CoA [peroxisome] + H+ [peroxisome] + H2O2 [peroxisome] + lauroyl-CoA [peroxisome] + NADH [peroxisome] | several | - | ACAA1 and EHHADH and HSD17B4 and ACOX1 | -
Fatty Acid Beta Oxidation (C12->C10), Peroxisomal (No1) | CoA [peroxisome] + H2O [peroxisome] + lauroyl-CoA [peroxisome] + NAD+ [peroxisome] + O2 [peroxisome] + 1.5288e-07 prot_Q08426 [extracellular] + 1.5288e-07 prot_Q15067 [extracellular] + 1.5288e-07 prot_P09110 [extracellular] + 1.5288e-07 prot_P51659 [extracellular] => acetyl-CoA [peroxisome] + decanoyl-CoA [peroxisome] + H+ [peroxisome] + H2O2 [peroxisome] + NADH [peroxisome] | several | - | ACAA1 and EHHADH and HSD17B4 and ACOX1 | -
Fatty Acid Beta Oxidation (C10->C8), Peroxisomal (No1) | CoA [peroxisome] + decanoyl-CoA [peroxisome] + H2O [peroxisome] + NAD+ [peroxisome] + O2 [peroxisome] + 1.5288e-07 prot_Q08426 [extracellular] + 1.5288e-07 prot_Q15067 [extracellular] + 1.5288e-07 prot_P09110 [extracellular] + 1.5288e-07 prot_P51659 [extracellular] => acetyl-CoA [peroxisome] + H+ [peroxisome] + H2O2 [peroxisome] + NADH [peroxisome] + octanoyl-CoA [peroxisome] | several | - | ACAA1 and EHHADH and HSD17B4 and ACOX1 | -
Carnitine Dimethyl Nonanoyl Transferase, Revsible, Peroxisomal (reversible) (No2) | 7.215e-06 prot_P43155 [extracellular] + pmet_CSNAT2x_REV [peroxisome] => L-carnitine [peroxisome] + 4,8 Dimethylnonanoyl Coenzyme A [peroxisome] | several | - | CRAT | -
Carnitine Dimethyl Nonanoyl Transferase, Revsible, Peroxisomal (No2) | 7.215e-06 prot_P43155 [extracellular] + pmet_CSNAT2x [peroxisome] => CoA [peroxisome] + 4,8-dimethylnonanoylcarnitine [peroxisome] | several | - | CRAT | -
Thioesterification of Succinyl Coenzyme A for Release into Cytosol (No1) | H2O [peroxisome] + succinyl-CoA [peroxisome] + 1.462e-06 prot_O14734 [extracellular] => CoA [peroxisome] + H+ [peroxisome] + succinate [peroxisome] | several | - | ACOT8 | -
Formation of 3-Hydroxy-Adipoyl Coa (arm) | H2O + O2 + Adipoyl Coenzyme A => pmet_3HADICOAx | peroxisome | - | (EHHADH and ACOX1) or (ECH1 and ACOX1) | -
Formation of 3-Hydroxy-Adipoyl Coa (No1) | 1.5288e-07 prot_Q08426 [extracellular] + 1.5288e-07 prot_Q15067 [extracellular] + pmet_3HADICOAx [peroxisome] => H2O2 [peroxisome] + 3-Hydroxy-Adipoyl Coenzyme A [peroxisome] | several | - | EHHADH and ACOX1 | -
Formation of 3-Hydroxy-Adipoyl Coa (No2) | 12.8601 prot_Q15067 [extracellular] + 12.8601 prot_Q13011 [extracellular] + pmet_3HADICOAx [peroxisome] => H2O2 [peroxisome] + 3-Hydroxy-Adipoyl Coenzyme A [peroxisome] | several | - | ECH1 and ACOX1 | -
Production of Hexadecanedioylcarnitine (reversible) (No2) | 0.0057438 prot_Q92523 [extracellular] + pmet_C16DCc_REV [cytosol] => L-carnitine [cytosol] + Hexadecanedioyl Coenzyme A [cytosol] | several | - | CPT1B | -
Production of Hexadecanedioylcarnitine (No2) | 0.0057438 prot_Q92523 [extracellular] + pmet_C16DCc [cytosol] => CoA [cytosol] + Hexadecanedioic Acid Mono-L-Carnitine Ester [cytosol] | several | - | CPT1B | -
Production of 3-Hydroxy Hexadecadienoyl Carnitine (reversible) (No2) | 0.0057438 prot_Q92523 [extracellular] + pmet_C162OHc_REV [cytosol] => L-carnitine [cytosol] + 3-Hydroxy Trans7,10-Hexadecadienoyl Coenzyme A [cytosol] | several | - | CPT1B | -
Production of 3-Hydroxy Hexadecadienoyl Carnitine (No2) | 0.0057438 prot_Q92523 [extracellular] + pmet_C162OHc [cytosol] => CoA [cytosol] + 3-Hydroxy Trans7,10-Hexadecadienoyl Carnitine [cytosol] | several | - | CPT1B | -
Production of 3-Hydroxyhexadecenoylcarnitine (reversible) (No2) | 0.0057438 prot_Q92523 [extracellular] + pmet_C161OHc_REV [cytosol] => L-carnitine [cytosol] + 3-Hydroxyhexadecenoyl Coenzyme A [cytosol] | several | - | CPT1B | -
Production of 3-Hydroxyhexadecenoylcarnitine (No2) | 0.0057438 prot_Q92523 [extracellular] + pmet_C161OHc [cytosol] => CoA [cytosol] + 3-Hydroxyhexadecenoylcarnitine [cytosol] | several | - | CPT1B | -
Production of 3-Hydroxytetradecanoylcarnitine (reversible) (No2) | 0.0057438 prot_Q92523 [extracellular] + pmet_C14OHc_REV [cytosol] => L-carnitine [cytosol] + (S)-3-hydroxytetradecanoyl-CoA [cytosol] | several | - | CPT1B | -
Production of 3-Hydroxytetradecanoylcarnitine (No2) | 0.0057438 prot_Q92523 [extracellular] + pmet_C14OHc [cytosol] => CoA [cytosol] + 3-Hydroxy-Tetradecanoyl Carnitine [cytosol] | several | - | CPT1B | -
Production of 3-Hydroxytetradeca Dienoyl Carnitine (reversible) (No2) | 0.0057438 prot_Q92523 [extracellular] + pmet_C142OHc_REV [cytosol] => L-carnitine [cytosol] + 3-Hydroxy Trans5,8Tetradecadienoyl Coenzyme A [cytosol] | several | - | CPT1B | -
Production of 3-Hydroxytetradeca Dienoyl Carnitine (No2) | 0.0057438 prot_Q92523 [extracellular] + pmet_C142OHc [cytosol] => CoA [cytosol] + 3-Hydroxy Trans5,8Tetradecadienoyl Carnitine [cytosol] | several | - | CPT1B | -
Sink for Tetradecadienoyl Coenzyme A | Tetradecadienoyl Coenzyme A [cytosol] => Tetradecadienoyl Coenzyme A [boundary] | several | - | - | - Closed in the default model.
Production of Tetradecadienoylcarnitine (reversible) (No2) | 0.0057438 prot_Q92523 [extracellular] + pmet_C142CPT1_REV [cytosol] => L-carnitine [cytosol] + Tetradecadienoyl Coenzyme A [cytosol] | several | - | CPT1B | -
Production of Tetradecadienoylcarnitine (No2) | 0.0057438 prot_Q92523 [extracellular] + pmet_C142CPT1 [cytosol] => CoA [cytosol] + Tetradecadienoyl Carnitine [cytosol] | several | - | CPT1B | -
Production of 3-Hydroxytetradecenoyl Carnitine (reversible) (No2) | 0.0057438 prot_Q92523 [extracellular] + pmet_C141OHc_REV [cytosol] => L-carnitine [cytosol] + 3-Hydroxy Tetradecenoyl-7 Coenzyme A [cytosol] | several | - | CPT1B | -
Production of 3-Hydroxytetradecenoyl Carnitine (No2) | 0.0057438 prot_Q92523 [extracellular] + pmet_C141OHc [cytosol] => CoA [cytosol] + 3-Hydroxy Tetradecenoyl-7-Carnitine [cytosol] | several | - | CPT1B | -
Production of Myristoylcarnitine (reversible) (No2) | 0.0057438 prot_Q92523 [extracellular] + pmet_C140CPT1_REV [cytosol] => L-carnitine [cytosol] + myristoyl-CoA [cytosol] | several | - | CPT1B | -
Production of Myristoylcarnitine (No2) | 0.0057438 prot_Q92523 [extracellular] + pmet_C140CPT1 [cytosol] => CoA [cytosol] + tetradecenoylcarnitine(5) [cytosol] | several | - | CPT1B | -
Production of 3-Ohdodecanoylcarnitinec (reversible) (No2) | 0.0057438 prot_Q92523 [extracellular] + pmet_C12OHc_REV [cytosol] => L-carnitine [cytosol] + (S)-3-hydroxydodecanoyl-CoA [cytosol] | several | - | CPT1B | -
Production of 3-Ohdodecanoylcarnitinec (No2) | 0.0057438 prot_Q92523 [extracellular] + pmet_C12OHc [cytosol] => CoA [cytosol] + 3-Hydroxydodecanoylcarnitine [cytosol] | several | - | CPT1B | -
Production of Dodecanoylcarnitine (reversible) (No2) | 0.0057438 prot_Q92523 [extracellular] + pmet_C120CPT1_REV [cytosol] => lauroyl-CoA [cytosol] + L-carnitine [cytosol] | several | - | CPT1B | -
Production of Dodecanoylcarnitine (No2) | 0.0057438 prot_Q92523 [extracellular] + pmet_C120CPT1 [cytosol] => CoA [cytosol] + Lauroyl Carnitine [cytosol] | several | - | CPT1B | -
Production of 3-Ohdecanoylcarnitinec (reversible) (No2) | 0.0057438 prot_Q92523 [extracellular] + pmet_C10OHc_REV [cytosol] => L-carnitine [cytosol] + (S)-hydroxydecanoyl-CoA [cytosol] | several | - | CPT1B | -
Production of 3-Ohdecanoylcarnitinec (No2) | 0.0057438 prot_Q92523 [extracellular] + pmet_C10OHc [cytosol] => CoA [cytosol] + 3-Hydroxydecanoylcarnitine [cytosol] | several | - | CPT1B | -
Production of Sebacoylcarnitine (reversible) (No2) | 0.0057438 prot_Q92523 [extracellular] + pmet_C10DCc_REV [cytosol] => L-carnitine [cytosol] + Sebacoyl Coenzyme A [cytosol] | several | - | CPT1B | -
Production of Sebacoylcarnitine (No2) | 0.0057438 prot_Q92523 [extracellular] + pmet_C10DCc [cytosol] => CoA [cytosol] + Sebacoyl Carnitine [cytosol] | several | - | CPT1B | -
Production of Decanoylcarnitine (reversible) (No2) | 0.0057438 prot_Q92523 [extracellular] + pmet_C100CPT1_REV [cytosol] => decanoyl-CoA [cytosol] + L-carnitine [cytosol] | several | - | CPT1B | -
Production of Decanoylcarnitine (No2) | 0.0057438 prot_Q92523 [extracellular] + pmet_C100CPT1 [cytosol] => CoA [cytosol] + Decanoyl Carnitine [cytosol] | several | - | CPT1B | -
Carnitine Fatty-Acyl Transferase (reversible) (No2) | 0.0057438 prot_Q92523 [extracellular] + pmet_RTOTALCRNCPT1_REV [cytosol] => L-carnitine [cytosol] + R Total Coenzyme A [cytosol] | several | - | CPT1B | -
Carnitine Fatty-Acyl Transferase (No2) | 0.0057438 prot_Q92523 [extracellular] + pmet_RTOTALCRNCPT1 [cytosol] => CoA [cytosol] + R Total Carnitine [cytosol] | several | - | CPT1B | -
Carnitine Fatty-Acyl Transferase (reversible) (No2) | 0.0057438 prot_Q92523 [extracellular] + pmet_RTOTAL3CRNCPT1_REV [cytosol] => L-carnitine [cytosol] + R Total 3 Coenzyme A [cytosol] | several | - | CPT1B | -
Carnitine Fatty-Acyl Transferase (No2) | 0.0057438 prot_Q92523 [extracellular] + pmet_RTOTAL3CRNCPT1 [cytosol] => CoA [cytosol] + R Total 3 Carnitine [cytosol] | several | - | CPT1B | -
Carnitine Fatty-Acyl Transferase (reversible) (No2) | 0.0057438 prot_Q92523 [extracellular] + pmet_RTOTAL2CRNCPT1_REV [cytosol] => L-carnitine [cytosol] + R Total 2 Coenzyme A [cytosol] | several | - | CPT1B | -
Carnitine Fatty-Acyl Transferase (No2) | 0.0057438 prot_Q92523 [extracellular] + pmet_RTOTAL2CRNCPT1 [cytosol] => CoA [cytosol] + R Total 2 Carnitine [cytosol] | several | - | CPT1B | -
Carnitine O-Palmitoyltransferase (reversible) (No2) | 0.0057438 prot_Q92523 [extracellular] + pmet_LNLNCACPT1_REV [cytosol] => L-carnitine [cytosol] + linolenoyl-CoA [cytosol] | several | - | CPT1B | -
Carnitine O-Palmitoyltransferase (No2) | 0.0057438 prot_Q92523 [extracellular] + pmet_LNLNCACPT1 [cytosol] => CoA [cytosol] + Alpha-Linolenyl Carnitine [cytosol] | several | - | CPT1B | -
Carnitine O-Palmitoyltransferase (reversible) (No2) | 0.0057438 prot_Q92523 [extracellular] + pmet_ELAIDCPT1_REV [cytosol] => (2E)-octadecenoyl-CoA [cytosol] + L-carnitine [cytosol] | several | - | CPT1B | -
Carnitine O-Palmitoyltransferase (No2) | 0.0057438 prot_Q92523 [extracellular] + pmet_ELAIDCPT1 [cytosol] => (9E)-octadecenoylcarnitine [cytosol] + CoA [cytosol] | several | - | CPT1B | -
Transport of Octadecenoyl Coenzyme A into Mitochondrial Matrix (reversible) (No2) | 0.0057438 prot_Q92523 [extracellular] + pmet_C181CPT1_REV [cytosol] => L-carnitine [cytosol] + oleoyl-CoA [cytosol] | several | - | CPT1B | -
Transport of Octadecenoyl Coenzyme A into Mitochondrial Matrix (No2) | 0.0057438 prot_Q92523 [extracellular] + pmet_C181CPT1 [cytosol] => CoA [cytosol] + octadecenoylcarnitine(5) [cytosol] | several | - | CPT1B | -
Carnitine O-Palmitoyltransferase (reversible) (No2) | 0.0057438 prot_Q92523 [extracellular] + pmet_C161CPT12_REV [cytosol] => L-carnitine [cytosol] + (2E)-hexadecenoyl-CoA [cytosol] | several | - | CPT1B | -
Carnitine O-Palmitoyltransferase (No2) | 0.0057438 prot_Q92523 [extracellular] + pmet_C161CPT12 [cytosol] => CoA [cytosol] + hexadecenoylcarnitine(9) [cytosol] | several | - | CPT1B | -
Production of Isovalerylcarnitine (reversible) (No2) | 0.0057438 prot_Q92523 [extracellular] + pmet_C50CPT1_REV [cytosol] => L-carnitine [cytosol] + isovaleryl-CoA [cytosol] | several | - | CPT1B | -
Production of Isovalerylcarnitine (No2) | 0.0057438 prot_Q92523 [extracellular] + pmet_C50CPT1 [cytosol] => CoA [cytosol] + Isovaleryl Carnitine [cytosol] | several | - | CPT1B | -
Aldehyde Dehydrogenase (Pristanal, NAD) (No1) | H2O [cytosol] + NAD+ [cytosol] + 2(S)-pristanal [cytosol] + 7.9365e-05 prot_P51648 [extracellular] => 2 H+ [cytosol] + NADH [cytosol] + pristanic acid [cytosol] | several | - | ALDH3A2 | -
Fatty-Acid- Coenzyme A Ligase (No1) | ATP [cytosol] + CoA [cytosol] + pristanic acid [cytosol] + 0.0095785 prot_O14975 [extracellular] => AMP [cytosol] + PPi [cytosol] + Pristanoyl Coenzyme A [cytosol] | several | - | SLC27A2 | -
Beta Oxidation of Long Chain Fatty Acid (Odd Chain) (No1) | 7 CoA [mitochondria] + 7 FAD [mitochondria] + 7 H2O [mitochondria] + heptadecanoyl-CoA [mitochondria] + 7 NAD+ [mitochondria] + 1.4468e-05 prot_P11310 [extracellular] => 7 acetyl-CoA [mitochondria] + 7 FADH2 [mitochondria] + 7 H+ [mitochondria] + 7 NADH [mitochondria] + propanoyl-CoA [mitochondria] | several | - | ACADM | -
Beta Oxidation of Fatty Acid (arm) | 5 CoA + 3 FAD + 5 H2O + linoleoyl-CoA + 5 NAD+ => pmet_FAOXC182806m | mitochondria | - | ACADM or ACADS | -
Beta Oxidation of Fatty Acid (No1) | 1.4468e-05 prot_P11310 [extracellular] + pmet_FAOXC182806m [mitochondria] => 5 acetyl-CoA [mitochondria] + 3 FADH2 [mitochondria] + 5 H+ [mitochondria] + 5 NADH [mitochondria] + octanoyl-CoA [mitochondria] | several | - | ACADM | -
Beta Oxidation of Fatty Acid (No2) | 6.825e-06 prot_P16219 [extracellular] + pmet_FAOXC182806m [mitochondria] => 5 acetyl-CoA [mitochondria] + 3 FADH2 [mitochondria] + 5 H+ [mitochondria] + 5 NADH [mitochondria] + octanoyl-CoA [mitochondria] | several | - | ACADS | -
Beta Oxidation of Fatty Acid (arm) | (6Z,9Z)-octadecadienoyl-CoA + 5 CoA + 3 FAD + 5 H2O + 5 NAD+ => pmet_FAOXC18280m | mitochondria | - | ACADM or ACADS | -
Beta Oxidation of Fatty Acid (No1) | 1.4468e-05 prot_P11310 [extracellular] + pmet_FAOXC18280m [mitochondria] => 5 acetyl-CoA [mitochondria] + 3 FADH2 [mitochondria] + 5 H+ [mitochondria] + 5 NADH [mitochondria] + octanoyl-CoA [mitochondria] | several | - | ACADM | -
Beta Oxidation of Fatty Acid (No2) | 6.825e-06 prot_P16219 [extracellular] + pmet_FAOXC18280m [mitochondria] => 5 acetyl-CoA [mitochondria] + 3 FADH2 [mitochondria] + 5 H+ [mitochondria] + 5 NADH [mitochondria] + octanoyl-CoA [mitochondria] | several | - | ACADS | -
Beta Oxidation of Long Chain Fatty Acid (arm) | CoA + eicosanoyl-CoA + FAD + H2O + NAD+ => pmet_FAOXC200180m | mitochondria | - | ACADM or ACADS | -
Beta Oxidation of Long Chain Fatty Acid (No1) | 1.4468e-05 prot_P11310 [extracellular] + pmet_FAOXC200180m [mitochondria] => acetyl-CoA [mitochondria] + FADH2 [mitochondria] + H+ [mitochondria] + NADH [mitochondria] + stearoyl-CoA [mitochondria] | several | - | ACADM | -
Beta Oxidation of Long Chain Fatty Acid (arm) | CoA + FAD + H2O + NAD+ + stearoyl-CoA => pmet_FAOXC180 | mitochondria | - | ACADM or ACADS | -
Beta Oxidation of Long Chain Fatty Acid (No1) | 1.4468e-05 prot_P11310 [extracellular] + pmet_FAOXC180 [mitochondria] => acetyl-CoA [mitochondria] + FADH2 [mitochondria] + H+ [mitochondria] + NADH [mitochondria] + palmitoyl-CoA [mitochondria] | several | - | ACADM | -
Beta Oxidation of Long Chain Fatty Acid (No2) | 6.825e-06 prot_P16219 [extracellular] + pmet_FAOXC180 [mitochondria] => acetyl-CoA [mitochondria] + FADH2 [mitochondria] + H+ [mitochondria] + NADH [mitochondria] + palmitoyl-CoA [mitochondria] | several | - | ACADS | -
Fatty Acid Beta Oxidation (C18->C18Oh), Mitochondrial (No1) | FAD [mitochondria] + H2O [mitochondria] + stearoyl-CoA [mitochondria] + 2.3837e-06 prot_P49748 [extracellular] + 2.3837e-06 prot_P40939 [extracellular] => FADH2 [mitochondria] + (S)-3-Hydroxyoctadecanoyl Coenzyme A [mitochondria] | several | - | ACADVL and HADHA | -
Beta Oxidation of Long Chain Fatty Acid (No2) | 6.825e-06 prot_P16219 [extracellular] + pmet_FAOXC200180m [mitochondria] => acetyl-CoA [mitochondria] + FADH2 [mitochondria] + H+ [mitochondria] + NADH [mitochondria] + stearoyl-CoA [mitochondria] | several | - | ACADS | -
Beta Oxidation of Fatty Acid (arm) | CoA + dihomo-gamma-linolenoyl-CoA + FAD + H2O + NAD+ => pmet_FAOXC2031836m | mitochondria | - | ACADM or ACADS | -
Beta Oxidation of Fatty Acid (No1) | 1.4468e-05 prot_P11310 [extracellular] + pmet_FAOXC2031836m [mitochondria] => acetyl-CoA [mitochondria] + FADH2 [mitochondria] + gamma-linolenoyl-CoA [mitochondria] + H+ [mitochondria] + NADH [mitochondria] | several | - | ACADM | -
Beta Oxidation of Fatty Acid (arm) | 5 CoA + gamma-linolenoyl-CoA + 5 H2O + 5 NAD+ + 2 O2 => pmet_FAOXC183806m | mitochondria | - | ACADM or ACADS | -
Beta Oxidation of Fatty Acid (No1) | 1.4468e-05 prot_P11310 [extracellular] + pmet_FAOXC183806m [mitochondria] => 5 acetyl-CoA [mitochondria] + 5 H+ [mitochondria] + 2 H2O2 [mitochondria] + 5 NADH [mitochondria] + octanoyl-CoA [mitochondria] | several | - | ACADM | -
Beta Oxidation of Fatty Acid (No2) | 6.825e-06 prot_P16219 [extracellular] + pmet_FAOXC183806m [mitochondria] => 5 acetyl-CoA [mitochondria] + 5 H+ [mitochondria] + 2 H2O2 [mitochondria] + 5 NADH [mitochondria] + octanoyl-CoA [mitochondria] | several | - | ACADS | -
Fatty Acid Beta Oxidation (C18:3->C16:3), Mitochondrial (No1) | CoA [mitochondria] + FAD [mitochondria] + gamma-linolenoyl-CoA [mitochondria] + H2O [mitochondria] + NAD+ [mitochondria] + 6.825e-06 prot_P49748 [extracellular] + 6.825e-06 prot_P40939 [extracellular] + 6.825e-06 prot_P55084 [extracellular] => acetyl-CoA [mitochondria] + FADH2 [mitochondria] + H+ [mitochondria] + NADH [mitochondria] + 4,7,10-Hexadecatrienoyl Coenzyme A [mitochondria] | several | - | ACADVL and HADHA and HADHB | -
Fatty Acid Beta Oxidation (C16:3->C16:4), Mitochondrial (No1) | FAD [mitochondria] + 4,7,10-Hexadecatrienoyl Coenzyme A [mitochondria] + 6.825e-06 prot_P49748 [extracellular] => FADH2 [mitochondria] + 2,4,7,10-Hexadecatetraenoyl Coenzyme A [mitochondria] | several | - | ACADVL | -
Fatty Acid Beta Oxidation (C16:4->C16:3), Mitochondrial (No1) | H+ [mitochondria] + NADPH [mitochondria] + 2,4,7,10-Hexadecatetraenoyl Coenzyme A [mitochondria] + 2.924e-05 prot_Q16698 [extracellular] => NADP+ [mitochondria] + 3,7,10-Hexadecatrienoyl Coenzyme A [mitochondria] | several | - | DECR1 | -
Isomerization (C16:3), Mitochondrial (No1) | 3,7,10-Hexadecatrienoyl Coenzyme A [mitochondria] + 1.0175e-05 prot_P42126 [extracellular] => 2,7,10-Hexadecatrienoyl Coenzyme A [mitochondria] | several | - | ECI1 | -
Fatty Acid Beta Oxidation (C16:3->C14:2), Mitochondrial (No1) | CoA [mitochondria] + H2O [mitochondria] + NAD+ [mitochondria] + 2,7,10-Hexadecatrienoyl Coenzyme A [mitochondria] + 1.8769e-05 prot_P40939 [extracellular] + 1.8769e-05 prot_P55084 [extracellular] => acetyl-CoA [mitochondria] + H+ [mitochondria] + NADH [mitochondria] + 5,8-Tetradecadienoyl Coenzyme A [mitochondria] | several | - | HADHA and HADHB | -
Fatty Acid Beta Oxidation (C14:2->C12:2), Mitochondrial (No1) | CoA [mitochondria] + FAD [mitochondria] + H2O [mitochondria] + NAD+ [mitochondria] + 5,8-Tetradecadienoyl Coenzyme A [mitochondria] + 6.825e-06 prot_P49748 [extracellular] + 6.825e-06 prot_P40939 [extracellular] + 6.825e-06 prot_P55084 [extracellular] => acetyl-CoA [mitochondria] + FADH2 [mitochondria] + H+ [mitochondria] + NADH [mitochondria] + 3,6-Dodecadienoyl Coenzyme A [mitochondria] | several | - | ACADVL and HADHA and HADHB | -
Isomerization (C12:2), Mitochondrial (No1) | 3,6-Dodecadienoyl Coenzyme A [mitochondria] + 1.0175e-05 prot_P42126 [extracellular] => 2,6-Dodecadienoyl Coenzyme A [mitochondria] | several | - | ECI1 | -
Fatty Acid Beta Oxidation (C12:2->C10:1), Mitochondrial (No1) | CoA [mitochondria] + H2O [mitochondria] + NAD+ [mitochondria] + 2,6-Dodecadienoyl Coenzyme A [mitochondria] + 1.5288e-07 prot_P30084 [extracellular] + 1.5288e-07 prot_Q16836 [extracellular] + 1.5288e-07 prot_P42765 [extracellular] => 4-cis-decenoyl-CoA [mitochondria] + acetyl-CoA [mitochondria] + H+ [mitochondria] + NADH [mitochondria] | several | - | ECHS1 and HADH and ACAA2 | -
Acyl Coenzyme A Oxidase (No1) | 4-cis-decenoyl-CoA [mitochondria] + O2 [mitochondria] + 12.8601 prot_Q15067 [extracellular] => 2-trans-4-cis-decadienoyl-CoA [mitochondria] + H2O2 [mitochondria] | several | - | ACOX1 | -
Reduction (C10:2->C10:1), Mitochondrial (No1) | 2-trans-4-cis-decadienoyl-CoA [mitochondria] + H+ [mitochondria] + NADPH [mitochondria] + 2.924e-05 prot_Q16698 [extracellular] => NADP+ [mitochondria] + trans-3-decenoyl-CoA [mitochondria] | several | - | DECR1 | -
Beta Oxidation of Fatty Acid (No2) | 6.825e-06 prot_P16219 [extracellular] + pmet_FAOXC2031836m [mitochondria] => acetyl-CoA [mitochondria] + FADH2 [mitochondria] + gamma-linolenoyl-CoA [mitochondria] + H+ [mitochondria] + NADH [mitochondria] | several | - | ACADS | -
Beta Oxidation Fatty Acid (arm) | (8Z,11Z,14Z,17Z)-eicosatetraenoyl-CoA + CoA + FAD + H2O + NAD+ => pmet_FAOXC204184m | mitochondria | - | ACADM or ACADS | -
Beta Oxidation Fatty Acid (No1) | 1.4468e-05 prot_P11310 [extracellular] + pmet_FAOXC204184m [mitochondria] => (6Z,9Z,12Z,15Z)-octadecatetraenoyl-CoA [mitochondria] + acetyl-CoA [mitochondria] + FADH2 [mitochondria] + H+ [mitochondria] + NADH [mitochondria] | several | - | ACADM | -
Beta Oxidation of Fatty Acid (arm) | (6Z,9Z,12Z,15Z)-octadecatetraenoyl-CoA + 5 CoA + FAD + 5 H2O + 5 NAD+ => pmet_FAOXC18480m | mitochondria | - | ACADM or ACADS | -
Beta Oxidation of Fatty Acid (No1) | 1.4468e-05 prot_P11310 [extracellular] + pmet_FAOXC18480m [mitochondria] => 5 acetyl-CoA [mitochondria] + FADH2 [mitochondria] + 5 H+ [mitochondria] + 5 NADH [mitochondria] + octanoyl-CoA [mitochondria] | several | - | ACADM | -
Beta Oxidation of Fatty Acid (No2) | 6.825e-06 prot_P16219 [extracellular] + pmet_FAOXC18480m [mitochondria] => 5 acetyl-CoA [mitochondria] + FADH2 [mitochondria] + 5 H+ [mitochondria] + 5 NADH [mitochondria] + octanoyl-CoA [mitochondria] | several | - | ACADS | -
Fatty Acid Beta Oxidation (C18:4->C16:4), Mitochondrial (No1) | (6Z,9Z,12Z,15Z)-octadecatetraenoyl-CoA [mitochondria] + CoA [mitochondria] + FAD [mitochondria] + H2O [mitochondria] + NAD+ [mitochondria] + 6.825e-06 prot_P49748 [extracellular] + 6.825e-06 prot_P40939 [extracellular] + 6.825e-06 prot_P55084 [extracellular] => acetyl-CoA [mitochondria] + FADH2 [mitochondria] + H+ [mitochondria] + NADH [mitochondria] + 4,7,10,13-Hexadecatetraenoyl Coenzyme A [mitochondria] | several | - | ACADVL and HADHA and HADHB | -
Fatty Acid Beta Oxidation (C16:4->C16:5), Mitochondrial (No1) | FAD [mitochondria] + 4,7,10,13-Hexadecatetraenoyl Coenzyme A [mitochondria] + 6.825e-06 prot_P49748 [extracellular] => FADH2 [mitochondria] + 2,4,7,10,13-Hexadecapentaenoyl Coenzyme A [mitochondria] | several | - | ACADVL | -
Fatty Acid Beta Oxidation (C16:5->C16:4), Mitochondrial (No1) | H+ [mitochondria] + NADPH [mitochondria] + 2,4,7,10,13-Hexadecapentaenoyl Coenzyme A [mitochondria] + 2.924e-05 prot_Q16698 [extracellular] => NADP+ [mitochondria] + 3,7,10,13-Hexadecatetraenoyl Coenzyme A [mitochondria] | several | - | DECR1 | -
Isomerization (C16:4), Mitochondrial (No1) | 3,7,10,13-Hexadecatetraenoyl Coenzyme A [mitochondria] + 1.0175e-05 prot_P42126 [extracellular] => 2,7,10,13-Hexadecatetraenoyl Coenzyme A [mitochondria] | several | - | ECI1 | -
Fatty Acid Beta Oxidation (C16:4->C14:3), Mitochondrial (No1) | CoA [mitochondria] + H2O [mitochondria] + NAD+ [mitochondria] + 2,7,10,13-Hexadecatetraenoyl Coenzyme A [mitochondria] + 1.8769e-05 prot_P40939 [extracellular] + 1.8769e-05 prot_P55084 [extracellular] => acetyl-CoA [mitochondria] + H+ [mitochondria] + NADH [mitochondria] + 5,8,11-Tetradecatrienoyl Coenzyme A [mitochondria] | several | - | HADHA and HADHB | -
Beta Oxidation Fatty Acid (No2) | 6.825e-06 prot_P16219 [extracellular] + pmet_FAOXC204184m [mitochondria] => (6Z,9Z,12Z,15Z)-octadecatetraenoyl-CoA [mitochondria] + acetyl-CoA [mitochondria] + FADH2 [mitochondria] + H+ [mitochondria] + NADH [mitochondria] | several | - | ACADS | -
Beta Oxidation of Long Chain Fatty Acid (arm) | (7Z,10Z,13Z,16Z)-docosatetraenoyl-CoA + CoA + FAD + H2O + NAD+ => pmet_FAOXC2242046m | mitochondria | - | ACADM or ACADS | -
Beta Oxidation of Long Chain Fatty Acid (No1) | 1.4468e-05 prot_P11310 [extracellular] + pmet_FAOXC2242046m [mitochondria] => acetyl-CoA [mitochondria] + arachidonyl-CoA [mitochondria] + FADH2 [mitochondria] + H+ [mitochondria] + NADH [mitochondria] | several | - | ACADM | -
Beta Oxidation of Long Chain Fatty Acid (arm) | arachidonyl-CoA + 9 CoA + 5 FAD + 9 H2O + 9 NAD+ => pmet_FAOXC204 | mitochondria | - | ACADM or ACADS | -
Beta Oxidation of Long Chain Fatty Acid (No1) | 1.4468e-05 prot_P11310 [extracellular] + pmet_FAOXC204 [mitochondria] => 10 acetyl-CoA [mitochondria] + 5 FADH2 [mitochondria] + 9 H+ [mitochondria] + 9 NADH [mitochondria] | several | - | ACADM | -
Beta Oxidation of Long Chain Fatty Acid (No2) | 6.825e-06 prot_P16219 [extracellular] + pmet_FAOXC204 [mitochondria] => 10 acetyl-CoA [mitochondria] + 5 FADH2 [mitochondria] + 9 H+ [mitochondria] + 9 NADH [mitochondria] | several | - | ACADS | -
Beta Oxidation of Long Chain Fatty Acid (No2) | 6.825e-06 prot_P16219 [extracellular] + pmet_FAOXC2242046m [mitochondria] => acetyl-CoA [mitochondria] + arachidonyl-CoA [mitochondria] + FADH2 [mitochondria] + H+ [mitochondria] + NADH [mitochondria] | several | - | ACADS | -
Beta Oxidation of Long Chain Fatty Acid (arm) | (4Z,7Z,10Z,13Z,16Z)-docosapentaenoyl-CoA + CoA + H2O + NAD+ + O2 => pmet_FAOXC2252053m | mitochondria | - | ACADM or ACADS | -
Beta Oxidation of Long Chain Fatty Acid (No1) | 1.4468e-05 prot_P11310 [extracellular] + pmet_FAOXC2252053m [mitochondria] => (5Z,8Z,11Z,14Z,17Z)-eicosapentaenoyl-CoA [mitochondria] + acetyl-CoA [mitochondria] + H+ [mitochondria] + H2O2 [mitochondria] + NADH [mitochondria] | several | - | ACADM | -
Beta Oxidation of Fatty Acid (arm) | (5Z,8Z,11Z,14Z,17Z)-eicosapentaenoyl-CoA + CoA + H2O + NAD+ => pmet_FAOXC2051843m | mitochondria | - | ACADM or ACADS | -
Beta Oxidation of Fatty Acid (No1) | 1.4468e-05 prot_P11310 [extracellular] + pmet_FAOXC2051843m [mitochondria] => (6Z,9Z,12Z,15Z)-octadecatetraenoyl-CoA [mitochondria] + acetyl-CoA [mitochondria] + H+ [mitochondria] + NADH [mitochondria] | several | - | ACADM | -
Beta Oxidation of Fatty Acid (No2) | 6.825e-06 prot_P16219 [extracellular] + pmet_FAOXC2051843m [mitochondria] => (6Z,9Z,12Z,15Z)-octadecatetraenoyl-CoA [mitochondria] + acetyl-CoA [mitochondria] + H+ [mitochondria] + NADH [mitochondria] | several | - | ACADS | -
Beta Oxidation of Long Chain Fatty Acid (No2) | 6.825e-06 prot_P16219 [extracellular] + pmet_FAOXC2252053m [mitochondria] => (5Z,8Z,11Z,14Z,17Z)-eicosapentaenoyl-CoA [mitochondria] + acetyl-CoA [mitochondria] + H+ [mitochondria] + H2O2 [mitochondria] + NADH [mitochondria] | several | - | ACADS | -
Beta Oxidation of Long Chain Fatty Acid (arm) | (4Z,7Z,10Z,13Z,16Z,19Z)-docosahexaenoyl-CoA + CoA + H2O + NAD+ => pmet_FAOXC226205m | mitochondria | - | ACADM or ACADS | -
Beta Oxidation of Long Chain Fatty Acid (No1) | 1.4468e-05 prot_P11310 [extracellular] + pmet_FAOXC226205m [mitochondria] => (5Z,8Z,11Z,14Z,17Z)-eicosapentaenoyl-CoA [mitochondria] + acetyl-CoA [mitochondria] + H+ [mitochondria] + NADH [mitochondria] | several | - | ACADM | -
Beta Oxidation of Long Chain Fatty Acid (No2) | 6.825e-06 prot_P16219 [extracellular] + pmet_FAOXC226205m [mitochondria] => (5Z,8Z,11Z,14Z,17Z)-eicosapentaenoyl-CoA [mitochondria] + acetyl-CoA [mitochondria] + H+ [mitochondria] + NADH [mitochondria] | several | - | ACADS | -
Beta Oxidation of Long Chain Fatty Acid (arm) | (15Z)-tetracosenoyl-CoA + 3 CoA + 3 H2O + 3 NAD+ + 3 O2 => pmet_FAOXC241181x | peroxisome | - | (ACAA1 and HSD17B4 and ACOX1) or (ACAA1 and EHHADH and ACOX1) | -
Beta Oxidation of Long Chain Fatty Acid (No1) | 1.4172e-06 prot_Q15067 [extracellular] + 1.4172e-06 prot_P09110 [extracellular] + 1.4172e-06 prot_P51659 [extracellular] + pmet_FAOXC241181x [peroxisome] => 3 acetyl-CoA [peroxisome] + 3 H+ [peroxisome] + 3 H2O2 [peroxisome] + 3 NADH [peroxisome] + oleoyl-CoA [peroxisome] | several | - | ACAA1 and HSD17B4 and ACOX1 | -
Beta Oxidation of Long Chain Fatty Acid (No2) | 4.5863e-07 prot_Q08426 [extracellular] + 4.5863e-07 prot_Q15067 [extracellular] + 4.5863e-07 prot_P09110 [extracellular] + pmet_FAOXC241181x [peroxisome] => 3 acetyl-CoA [peroxisome] + 3 H+ [peroxisome] + 3 H2O2 [peroxisome] + 3 NADH [peroxisome] + oleoyl-CoA [peroxisome] | several | - | ACAA1 and EHHADH and ACOX1 | -
Beta Oxidation of Long Chain Fatty Acid (arm) | (9Z,12Z,15Z,18Z)-tetracosatetraenoyl-CoA + CoA + H2O + NAD+ + O2 => pmet_FAOXC2442246x | peroxisome | - | (ACAA1 and HSD17B4 and ACOX1) or (ACAA1 and EHHADH and ACOX1) | -
Beta Oxidation of Long Chain Fatty Acid (No1) | 1.4172e-06 prot_Q15067 [extracellular] + 1.4172e-06 prot_P09110 [extracellular] + 1.4172e-06 prot_P51659 [extracellular] + pmet_FAOXC2442246x [peroxisome] => acetyl-CoA [peroxisome] + H+ [peroxisome] + H2O2 [peroxisome] + NADH [peroxisome] + (7Z,10Z,13Z,16Z)-docosatetraenoyl-CoA [peroxisome] | several | - | ACAA1 and HSD17B4 and ACOX1 | -
Beta Oxidation of Long Chain Fatty Acid (No2) | 1.5288e-07 prot_Q08426 [extracellular] + 1.5288e-07 prot_Q15067 [extracellular] + 1.5288e-07 prot_P09110 [extracellular] + pmet_FAOXC2442246x [peroxisome] => acetyl-CoA [peroxisome] + H+ [peroxisome] + H2O2 [peroxisome] + NADH [peroxisome] + (7Z,10Z,13Z,16Z)-docosatetraenoyl-CoA [peroxisome] | several | - | ACAA1 and EHHADH and ACOX1 | -
Beta Oxidation of Long Chain Fatty Acid (arm) | (9Z,12Z,15Z,18Z,21Z)-tetracosapentaenoyl-CoA + CoA + H2O + NAD+ + O2 => pmet_FAOXC2452253x | peroxisome | - | (ACAA1 and HSD17B4 and ACOX1) or (ACAA1 and EHHADH and ACOX1) | -
Beta Oxidation of Long Chain Fatty Acid (No1) | 1.4172e-06 prot_Q15067 [extracellular] + 1.4172e-06 prot_P09110 [extracellular] + 1.4172e-06 prot_P51659 [extracellular] + pmet_FAOXC2452253x [peroxisome] => acetyl-CoA [peroxisome] + H+ [peroxisome] + H2O2 [peroxisome] + NADH [peroxisome] + (7Z,10Z,13Z,16Z,19Z)-docosapentaenoyl-CoA [peroxisome] | several | - | ACAA1 and HSD17B4 and ACOX1 | -